Cardiolipin Biosynthesis CL(16:1(11Z)/16:1(9Z)/18:0/22:1(9Z)) (SMP0011857, PW012715)

Organism: Saccharomyces cerevisiae
Category: Metabolite Pathway / Metabolic

Description
The biosynthesis of cardiolipin (CL) begins in the endoplasmic reticulum. Glycerone phosphate interacts with an NADPH resulting in the release of NADP and glycerol 3-phosphate. Glycerol 3-phosphate reacts with glycerol-3-phosphate O-acyltransferase resulting in the release of 1-acyl-sn-glycerol 3-phosphate (lysophosphatidic acid or LysoPA). The resulting compound reacts with an acyl-CoA via lysophosphatidate acyltransferase, resulting in the release of a phosphatidic acid (PA or 1,2-diacyl-sn-glycerol 3-phosphate). Phosphatidic acid is transported to the mitochondrial outer membrane. Once in, it gets transported into the mitochondrial inner membrane. The phosphatidic acid reacts with cytidine triphosphate through a phosphatidate cytidyltransferase resulting in the release of a CDP-diacylglycerol (CDP-DG). The resulting compound reacts with a glycerol 3-phosphate through a CDP-diacylglycerol-glycerol-3-phosphate 3-phosphatidyltransferase resulting in the release of cytidine monophosphate and phosphatidylglycerophosphate (PGP). PGP reacts with phosphatidylglycerophosphatase GEP4 resulting in the release of phosphatidylglycerol (PG). PG reacts with a CDP-DG through a cardiolipin synthase resulting in the release of CL and cytidine monophosphate. Cardiolipin remodelling begins with the removal of an acyl chain to form 1-monolysocardiolipin (1-MLCL) via the lipase Cld1p. This is followed by the enzyme Taz1p transferring an acyl chain from a phospholipid (e.g. phosphatidylcholine) to reform cardiolipin.

Reactions
1. Hydrogen Ion + Glycerone phosphate + NADPH => NADP + Glycerol 3-phosphate
2. (2E)-Hexadecenoyl-CoA + Glycerol 3-phosphate => Coenzyme A + 1-palmitoylglycerol 3-phosphate; enzyme: Glycerol-3-phosphate O-acyltransferase (GPT2, SCT1)
3. Palmityl-CoA + 1-palmitoylglycerol 3-phosphate => Coenzyme A + PA(16:1(11Z)/16:1(9Z)); enzyme: oleoyl-CoA: lysophosphatidate acyltransferase (LOA1, ALE1, TGL4, SLC1, TGL5)
4. Transport: PA(16:1(11Z)/16:1(9Z)) [Endoplasmic Reticulum] => PA(16:1(11Z)/16:1(9Z)) [Mitochondrial Outer Membrane]; transporter: ERMES COMPLEX (MMM1, MDM12, MDM10, MDM34)
5. Transport: PA(16:1(11Z)/16:1(9Z)) [Mitochondrial Outer Membrane] => PA(16:1(11Z)/16:1(9Z)) [Inner Membrane]; transporter: Ups1/Mdm35p heterodimer (UPS1, MDM35)
6. Cytidine triphosphate + Hydrogen Ion + PA(16:1(11Z)/16:1(9Z)) => CDP-DG(16:1(11Z)/16:1(9Z)) + Pyrophosphate; enzyme: Phosphatidate cytidylyltransferase (CDS1, TAM41); EC 2.7.7.41
7. CDP-DG(16:1(11Z)/16:1(9Z)) + Glycerol 3-phosphate => Cytidine monophosphate + Hydrogen Ion + PGP(16:1(11Z)/16:1(9Z)); enzyme: CDP-diacylglycerol--glycerol-3-phosphate 3-phosphatidyltransferase (PGS1); EC 2.7.8.5
8. Water + PGP(16:1(11Z)/16:1(9Z)) => PG(16:1(11Z)/16:1(9Z)) + Phosphate; enzyme: Phosphatidylglycerophosphatase GEP4, mitochondrial (GEP4); EC 3.1.3.27
9. CDP-DG(18:0/22:1(9Z)) + PG(16:1(11Z)/16:1(9Z)) => Cytidine monophosphate + Hydrogen Ion + CL(16:1(11Z)/16:1(9Z)/18:0/22:1(9Z)); enzyme: Cardiolipin synthase (CMP-forming) (CRD1); EC 2.7.8.41
10. CL(16:1(11Z)/16:1(9Z)/18:0/22:1(9Z)) => CL(16:1(11Z)/16:1(9Z)/18:0/22:1(9Z)) (the change is not specified)
11. CL(16:1(11Z)/16:1(9Z)/18:0/22:1(9Z)) => 1-MLCL(0:0/16:0/16:0/16:0); enzyme: lipase Cldp1 (CENPK1137D_3078)
12. 1-MLCL(0:0/16:0/16:0/16:0) => 2-MLCL(16:0/16:0/16:0/0:0)
13. 2-MLCL(16:0/16:0/16:0/0:0) => 2-MLCL(16:0/16:0/16:0/0:0) (the change is not specified)
14. 2-MLCL(16:0/16:0/16:0/0:0) => CL(16:1(11Z)/16:1(9Z)/18:0/22:1(9Z)); enzyme: transacylase Taz1p (CENPK1137D_1833)

Proteins
Glycerol-3-phosphate O-acyltransferase 2 (GPT2, P36148); Glycerol-3-phosphate O-acyltransferase 1 (SCT1, P32784); acyl-CoA:lyso-phospholipid acyltransferase (ALE1, Q08548); Probable 1-acyl-sn-glycerol-3-phosphate acyltransferase (SLC1, P33333); Lipase 4 (TGL4, P36165); Lysophosphatidic acid:oleoyl-CoA acyltransferase 1 (LOA1, Q06508); Lipase 5 (TGL5, Q12043); CDP-diacylglycerol--glycerol-3-phosphate 3-phosphatidyltransferase (PGS1, P25578); Phosphatidate cytidylyltransferase, mitochondrial (TAM41, P53230); Phosphatidylglycerophosphatase GEP4, mitochondrial (GEP4, P38812); Protein UPS1, mitochondrial (UPS1, Q05776); Mitochondrial distribution and morphology protein 34 (MDM34, P53083); Phosphatidate cytidylyltransferase (CDS1, P38221); Mitochondrial distribution and morphology protein 35 (MDM35, O60200); Maintenance of mitochondrial morphology protein 1 (MMM1, P41800); Mitochondrial distribution and morphology protein 10 (MDM10, P18409); Mitochondrial distribution and morphology protein 12 (MDM12, Q92328); Cardiolipin synthase (CMP-forming) (CRD1, Q07560); lipase Cldp1 (CENPK1137D_3078, N1P9W4); transacylase Taz1p (CENPK1137D_1833, N1NWI7)

Metabolites
(2E)-Hexadecenoyl-CoA; 1-MLCL(0:0/16:0/16:0/16:0); 1-palmitoylglycerol 3-phosphate; 2-MLCL(16:0/16:0/16:0/0:0); CDP-DG(16:1(11Z)/16:1(9Z)); CDP-DG(18:0/22:1(9Z)); CL(16:1(11Z)/16:1(9Z)/18:0/22:1(9Z)); Coenzyme A; Cytidine monophosphate; Cytidine triphosphate; Glycerol 3-phosphate; Glycerone phosphate; Hydrogen Ion; NADP; NADPH; PA(16:1(11Z)/16:1(9Z)); PG(16:1(11Z)/16:1(9Z)); PGP(16:1(11Z)/16:1(9Z)); Palmityl-CoA; Phosphate; Pyrophosphate; Water

References
PMID 24184646, PMID 8196651, PMID 7961476, PMID 15210723, PMID 7476212, PMID 8789261, PMID 9169874, PMID 11544256, PMID 8196765, PMID 24374639, PMID 7608137, PMID 1332308, PMID 8972579